# Cardiolipin Biosynthesis CL(18:2(9Z,12Z)/22:5(4Z,7Z,10Z,13Z,16Z)/20:4(5Z,8Z,11Z,14Z)/18:2(9Z,12Z)) (SMP0094952, PW095973)

Organism: Rattus norvegicus
Category: Metabolic

## Summary
Cardiolipin (CL) is an important component of the inner mitochondrial membrane where it constitutes about 20% of the total lipid composition. It is essential for the optimal function of numerous enzymes that are involved in mitochondrial energy metabolism (Wikipedia). Cardiolipin biosynthesis occurs mainly in the mitochondria, but there also exists an alternative synthesis route for CDP-diacylglycerol that takes place in the endoplasmic reticulum. This second route may supplement this pathway. All membrane-localized enzymes are coloured dark green in the image. First, dihydroxyacetone phosphate (or glycerone phosphate) from glycolysis is used by the cytosolic enzyme glycerol-3-phosphate dehydrogenase [NAD(+)] to synthesize sn-glycerol 3-phosphate. Second, the mitochondrial outer membrane enzyme glycerol-3-phosphate acyltransferase esterifies an acyl-group to the sn-1 position of sn-glycerol 3-phosphate to form 1-acyl-sn-glycerol 3-phosphate (lysophosphatidic acid or LPA). Third, the enzyme 1-acyl-sn-glycerol-3-phosphate acyltransferase converts LPA into phosphatidic acid (PA or 1,2-diacyl-sn-glycerol 3-phosphate) by esterifying an acyl-group to the sn-2 position of the glycerol backbone. PA is then transferred to the inner mitochondrial membrane to continue cardiolipin synthesis. Fourth, magnesium-dependent phosphatidate cytidylyltransferase catalyzes the conversion of PA into CDP-diacylglycerol. Fifth, CDP-diacylglycerol--glycerol-3-phosphate 3-phosphatidyltransferase synthesizes phosphatidylglycerophosphate (PGP). Sixth, phosphatidylglycerophosphatase and protein-tyrosine phosphatase dephosphorylates PGP to form phosphatidylglycerol (PG). Last, cardiolipin synthase catalyzes the synthesis of cardiolipin by transferring a phosphatidyl group from a second CDP-diacylglycerol to PG. It requires a divalent metal cation cofactor.

## Steps
1. NADH + Dihydroxyacetone phosphate + Hydrogen Ion => NAD + Glycerol 3-phosphate; catalysed by Glycerol-3-phosphate dehydrogenase [NAD(+)], cytoplasmic (Gpd1l)
2. Linoleoyl-CoA + Glycerol 3-phosphate => Coenzyme A + LPA(18:2(9Z,12Z)/0:0); catalysed by Glycerol-3-phosphate acyltransferase 2, mitochondrial (Gpat2)
3. Osbondoyl-CoA + LPA(18:2(9Z,12Z)/0:0) => Coenzyme A + PA(18:2(9Z,12Z)/22:5(4Z,7Z,10Z,13Z,16Z)); catalysed by 1-acylglycerol-3-phosphate O-acyltransferase 1
4. Transport: PA(18:2(9Z,12Z)/22:5(4Z,7Z,10Z,13Z,16Z)) [Mitochondrial Outer Membrane] => PA(18:2(9Z,12Z)/22:5(4Z,7Z,10Z,13Z,16Z)) [Mitochondrial Inner Membrane]
5. PA(18:2(9Z,12Z)/22:5(4Z,7Z,10Z,13Z,16Z)) + Cytidine triphosphate => CDP-DG(18:2(9Z,12Z)/22:5(4Z,7Z,10Z,13Z,16Z)) + Pyrophosphate; catalysed by Phosphatidate cytidylyltransferase (Cds2); EC 2.7.7.41
6. CDP-DG(18:2(9Z,12Z)/22:5(4Z,7Z,10Z,13Z,16Z)) + Glycerol 3-phosphate => Cytidine monophosphate + PGP(18:2(9Z,12Z)/22:5(4Z,7Z,10Z,13Z,16Z)); catalysed by CDP-diacylglycerol--glycerol-3-phosphate 3-phosphatidyltransferase (Pgs1); EC 2.7.8.5
7. Water + PGP(18:2(9Z,12Z)/22:5(4Z,7Z,10Z,13Z,16Z)) => PG(18:2(9Z,12Z)/22:5(4Z,7Z,10Z,13Z,16Z)) + Phosphate; catalysed by Phosphatidylglycerophosphatase and protein-tyrosine phosphatase 1 (Ptpmt1)
8. PG(18:2(9Z,12Z)/22:5(4Z,7Z,10Z,13Z,16Z)) + CDP-DG(20:4(5Z,8Z,11Z,14Z)/18:2(9Z,12Z)) => Cytidine monophosphate + CL(18:2(9Z,12Z)/22:5(4Z,7Z,10Z,13Z,16Z)/20:4(5Z,8Z,11Z,14Z)/18:2(9Z,12Z)); catalysed by Cardiolipin synthase (CMP-forming) (Crls1)

## Linked pathways
Glycolysis via Dihydroxyacetone phosphate

## Proteins
Phosphatidate cytidylyltransferase (Cds2, G3V8W2); Phosphatidylglycerophosphatase and protein-tyrosine phosphatase 1 (Ptpmt1, G3V7B6); CDP-diacylglycerol--glycerol-3-phosphate 3-phosphatidyltransferase (Pgs1, D4A5W8); Cardiolipin synthase (CMP-forming) (Crls1, Q5U2V5); Glycerol-3-phosphate dehydrogenase [NAD(+)] (Gpd1l, D3ZAP9); Glycerol-3-phosphate acyltransferase 2, mitochondrial (Gpat2, D3ZI76); 1-acylglycerol-3-phosphate O-acyltransferase 1

## Metabolites
CDP-DG(18:2(9Z,12Z)/22:5(4Z,7Z,10Z,13Z,16Z)); CDP-DG(20:4(5Z,8Z,11Z,14Z)/18:2(9Z,12Z)); CL(18:2(9Z,12Z)/22:5(4Z,7Z,10Z,13Z,16Z)/20:4(5Z,8Z,11Z,14Z)/18:2(9Z,12Z)); Coenzyme A; Cytidine monophosphate; Cytidine triphosphate; Dihydroxyacetone phosphate; Glycerol 3-phosphate; Hydrogen Ion; LPA(18:2(9Z,12Z)/0:0); Linoleoyl-CoA; NAD; NADH; Osbondoyl-CoA; PA(18:2(9Z,12Z)/22:5(4Z,7Z,10Z,13Z,16Z)); PG(18:2(9Z,12Z)/22:5(4Z,7Z,10Z,13Z,16Z)); PGP(18:2(9Z,12Z)/22:5(4Z,7Z,10Z,13Z,16Z)); Phosphate; Pyrophosphate; Water